RNA polymerase - Nocardioides sp. JQ2195
KEGG pathway noca03020
Organism: Nocardioides sp. JQ2195 (Prokaryotes > Bacteria > Actinomycetota > Nocardioides)
Projected from a reference pathway through KEGG orthologs, so not all of it need apply to this organism.
Only part of this genome's gene assignments is listed here.
Class: Genetic Information Processing > Transcription

Genes
- ncot_03610: DNA-directed RNA polymerase subunit alpha [K03040; EC 2.7.7.6]
- rpoB (ncot_16720): DNA-directed RNA polymerase subunit beta [K03043; EC 2.7.7.6]
- ncot_16715: DNA-directed RNA polymerase subunit beta' [K03046; EC 2.7.7.6]
- ncot_09845: DNA-directed RNA polymerase subunit omega [K03060; EC 2.7.7.6]
